One subsystem of 24_shewanella_putrefaciens_gca_900457045 (hariszaf/metabolic_toy_model), a genome-scale metabolic model of an organism or community that the file does not name: 26 reactions and 32 genes.
The model file names no subsystems; reactions are grouped by the subsystem or pathway that their identifiers have in BiGG, VMH, KEGG or MetaCyc, so a group may be only a fragment of its pathway.

1. ATP:L-aspartate 4-phosphotransferase, EC 2.7.2.4
   ATP + L-Aspartate ⇌ ADP + 4-Phospho-L-aspartate  (cytosol)
   Genes: ENSB:e29x7XtIMHe0xhl or ENSB:lHqJPjVMshrGiey or ENSB:B8Oxi16hitK3M1_ or ENSB:92ecyfQTa_n2Z5s

2. L-Aspartate-4-semialdehyde:NADP+ oxidoreductase (phosphorylating), EC 1.2.1.11
   NADPH + H+ + 4-Phospho-L-aspartate → NADP + Phosphate + L-Aspartate4-semialdehyde  (cytosol)
   Genes: ENSB:D6bJ3ZoQd4EDqA0

3. L-Homoserine:NAD+ oxidoreductase, EC 1.1.1.3
   NAD + L-Homoserine ⇌ NADH + H+ + L-Aspartate4-semialdehyde  (cytosol)
   Genes: ENSB:lHqJPjVMshrGiey or ENSB:B8Oxi16hitK3M1_

4. L-Homoserine:NADP+ oxidoreductase, EC 1.1.1.3
   NADP + L-Homoserine ⇌ NADPH + H+ + L-Aspartate4-semialdehyde  (cytosol)
   Genes: ENSB:lHqJPjVMshrGiey or ENSB:B8Oxi16hitK3M1_

5. ATP:(R)-glycerate 3-phosphotransferase, EC 2.7.1.31
   ATP + Glycerate → ADP + H+ + 3-Phosphoglycerate  (cytosol)
   Genes: ENSB:SP0h8f7rQJ3th_D

6. 3-Phospho-D-glycerate:NAD+ 2-oxidoreductase, EC 1.1.1.95
   NAD + 3-Phosphoglycerate ⇌ NADH + H+ + 3-Phosphonooxypyruvate  (cytosol)
   Genes: ENSB:daraaoazFU0-PDg or ENSB:h0tmL5qkGSFc8JY or ENSB:csytrD9Sh_h1tDw

7. 3-Phosphoserine:2-oxoglutarate aminotransferase, EC 2.6.1.52
   2-Oxoglutarate + phosphoserine ⇌ L-Glutamate + 3-Phosphonooxypyruvate  (cytosol)
   Genes: ENSB:cS9o1wVkRqjR-cm

8. Aminoacetone:oxygen oxidoreductase(deaminating)(flavin-containing), EC 1.4.3.21, 1.4.3.4
   H2O + O2 + Aminoacetone → NH3 + H2O2 + 2-Oxopropanal  (cytosol)
   Genes: ENSB:JbjyWxMRsHObdAy

9. ATP:L-homoserine O-phosphotransferase, EC 2.7.1.39
   ATP + L-Homoserine → ADP + H+ + O-Phospho-L-homoserine  (cytosol)
   Genes: ENSB:dg_8g5I99KQmmR0

10. O-phospho-L-homoserine phosphate-lyase (adding water;L-threonine-forming), EC 4.2.3.1, 4.2.99.2
   H2O + O-Phospho-L-homoserine → Phosphate + L-Threonine  (cytosol)
   Genes: ENSB:sCLr7s8aHy5PX4Q

11. L-threonine ammonia-lyase (2-oxobutanoate-forming), EC 4.3.1.19
   L-Threonine → NH3 + 2-Oxobutyrate  (cytosol)
   Genes: ENSB:F7P_vYrSKIKf9Sx

12. L-Threonine:NAD+ oxidoreductase, EC 1.1.1.103
   NAD + L-Threonine ⇌ NADH + H+ + L-2-Amino-acetoacetate  (cytosol)
   Genes: ENSB:8ctbKolKz216rA4

13. L-threonine acetaldehyde-lyase (glycine-forming), EC 4.1.2.5
   L-Threonine ⇌ Glycine + Acetaldehyde  (cytosol)
   Genes: ENSB:_SJue7nIH7ii2oJ

14. 5,10-Methylenetetrahydrofolate:glycine hydroxymethyltransferase, EC 2.1.2.1
   H2O + Glycine + 5-10-Methylenetetrahydrofolate ⇌ L-Serine + Tetrahydrofolate  (cytosol)
   Genes: ENSB:3hBEKzz-p9xo_Pk

15. L-serine ammonia-lyase, EC 4.2.1.13, 4.3.1.17, 4.3.1.19
   L-Serine → NH3 + Pyruvate  (cytosol)
   Genes: ENSB:F7P_vYrSKIKf9Sx or (ENSB:ySULhUoDV7LvW3B and ENSB:ySULhUoDV7LvW3B)

16. L-Serine:pyruvate aminotransferase, EC 2.6.1.51
   Pyruvate + L-Serine ⇌ L-Alanine + Hydroxypyruvate  (cytosol)
   Genes: ENSB:PT4uS6TZsTJD1aY

17. L-serine hydro-lyase [adding 1-C-(indol-3-yl)glycerol 3-phosphate; L-tryptophan and glyceraldehyde-3-phosphate-forming], EC 4.2.1.20
   L-Serine + Indoleglycerol phosphate → H2O + L-Tryptophan + Glyceraldehyde3-phosphate  (cytosol)
   Genes: ENSB:9UXmPgfWhwJnnNA and ENSB:XNT4-W4Zx7Kw1N4

18. S-aminomethyldihydrolipoylprotein:(6S)-tetrahydrofolate aminomethyltransferase (ammonia-forming), EC 2.1.2.10
   Tetrahydrofolate + S-Aminomethyldihydrolipoylprotein → NH3 + 5-10-Methylenetetrahydrofolate + Dihydrolipolprotein  (cytosol)
   Genes: ENSB:d2QCTGQX20_9ArI and ENSB:1JsPeOsR2syKpgD

19. dihydrolipoylprotein:NAD+ oxidoreductase, EC 1.8.1.4
   NAD + Dihydrolipolprotein ⇌ NADH + H+ + Lipoylprotein  (cytosol)
   Genes: ENSB:EgfX4F501dh77nT

20. glycine:lipoylprotein oxidoreductase (decarboxylating and acceptor-aminomethylating), EC 1.4.4.2
   Glycine + H+ + Lipoylprotein → CO2 + S-Aminomethyldihydrolipoylprotein  (cytosol)
   Genes: ENSB:4JCLsoh4TQkwhNz

21. L-Allothreonine acetaldehyde-lyase, EC 4.1.2.48, 4.1.2.49, 4.1.2.5
   L-Allothreonine ⇌ Glycine + Acetaldehyde  (cytosol)
   Genes: ENSB:_SJue7nIH7ii2oJ

22. Acetyl-CoA:glycine C-acetyltransferase, EC 2.3.1.29
   Acetyl-CoA + Glycine → CoA + L-2-Amino-acetoacetate  (cytosol)
   Genes: ENSB:qenz2T5_QzD1pnn

23. O-phospho-L-serine phosphohydrolase, EC 3.1.3.3
   H2O + phosphoserine → Phosphate + L-Serine  (cytosol)
   Genes: ENSB:3PgD0rLrKLzfXa4

24. choline dehydrogenase, EC 1.1.1.1
   NAD + Choline ⇌ NADH + H+ + Betaine aldehyde  (cytosol)
   Genes: ENSB:JkuJhHLSojR6uHd or ENSB:w5cfYri5bcAFHZ8 or ENSB:TmF7zRTbqiBVRFb or ENSB:Tkod1dofZ9mBREr

25. p-cumic alcohol:NAD+ oxidoreductase, EC 1.2.1.8
   H2O + NAD + Betaine aldehyde → NADH + 2 H+ + BET  (cytosol)
   Genes: ENSB:wwM7u2kRuQoXsu7

26. p-Cumic alcohol:NADP+ oxidoreductase, EC 1.2.1.8
   H2O + NADP + Betaine aldehyde → NADPH + 2 H+ + BET  (cytosol)
   Genes: ENSB:wwM7u2kRuQoXsu7

Subsystem: Glycine, serine and threonine metabolism